One subsystem of AGORA2 Haemophilus haemolyticus M21639, a genome-scale metabolic model of Haemophilus haemolyticus M21639, version 2.01: 8 reactions and 5 genes.
Reactions are grouped by the subsystem they have in other AGORA2 strains.

reaction | equation | compartment | EC | gene rule | PMID
5-Nucleotidase (IMP) | Water + IMP -> Inosine + hydrogenphosphate | cytoplasm | 3.1.3.5, 3.1.3.99 | GGE_RS00885 | -
Purine-Nucleoside Phosphorylase (Inosine) | Inosine + hydrogenphosphate <-> Hypoxanthine + alpha-D-Ribose 1-phosphate | cytoplasm | 2.4.2.1, 2.4.2.15 | GGE_RS00120 or WP_005639369.1 | -
Purine-Nucleoside Phosphorylase (Deoxyinosine) | Deoxyinosine + hydrogenphosphate <-> 2-Deoxy-D-ribose 1-phosphate + Hypoxanthine | cytoplasm | 2.4.2.1, 2.4.2.4 | GGE_RS00120 or WP_005639369.1 | -
Purine-Nucleoside Phosphorylase (Deoxyadenosine) | 2-deoxyadenosine + hydrogenphosphate <-> 2-Deoxy-D-ribose 1-phosphate + Adenine | cytoplasm | 2.4.2.1 | GGE_RS00120 or WP_005639369.1 | -
Purine-Nucleoside Phosphorylase (Deoxyguanosine) | Deoxyguanosine + hydrogenphosphate <-> 2-Deoxy-D-ribose 1-phosphate + Guanine | cytoplasm | 2.4.2.1, 2.4.2.4 | GGE_RS00120 or WP_005639369.1 | -
Purine-Nucleoside Phosphorylase (Guanosine) | Guanosine + hydrogenphosphate <-> Guanine + alpha-D-Ribose 1-phosphate | cytoplasm | 2.4.2.1, 2.4.2.15 | GGE_RS00120 or WP_005639369.1 | -
Purine nucleoside:orthophosphate ribosyltransferase | Nebularine + hydrogenphosphate <-> Purine + alpha-D-Ribose 1-phosphate | cytoplasm | - | WP_005639369.1 | -
Xanthine phosphoribosyltransferase, reversible | Diphosphate + Xanthosine 5-phosphate <-> 5-Phospho-alpha-D-ribose 1-diphosphate + Xanthine | cytoplasm | 2.4.2.22, 2.4.2.8 | GGE_RS11425 or GGE_RS02305 | -

Genes: GGE_RS00885, WP_005639369.1, GGE_RS00120, GGE_RS11425, GGE_RS02305

Subsystem: Purine catabolism